Pentose and glucuronate interconversions in Streptococcus mutans GS-5
Subsystem of Path2Models BMID000000142789, a genome-scale metabolic model of Streptococcus mutans GS-5. It holds 5 reactions and 5 genes.
The model assigns no subsystems; reactions are grouped by the KEGG pathway of their KEGG reaction, so a group may be only a fragment of its pathway. Arrows are two-way because the pipeline did not curate directions.

1. D-Ribulose-5-phosphate 3-epimerase, EC 5.1.3.1
   D-xylulose 5-phosphate(2-) <-> D-ribulose 5-phosphate(2-)  (intracellular)
   Genes: SMUGS5_01445

2. 3-dehydro-L-gulonate-6-phosphate carboxy-lyase, EC 4.1.1.85
   H(+) + 3-dehydro-L-gulonate 6-phosphate <-> L-xylulose 5-phosphate(2-) + CO(2)  (intracellular)
   Genes: SMUGS5_01090

3. L-ribulose-5-phosphate 3-epimerase, EC 5.-.-.-, 5.1.3.1, 5.1.3.22
   L-xylulose 5-phosphate(2-) <-> L-ribulose 5-phosphate(2-)  (intracellular)
   Genes: SMUGS5_01095

4. L-ribulose-5-phosphate 4-epimerase, EC 5.1.3.4
   D-xylulose 5-phosphate(2-) <-> L-ribulose 5-phosphate(2-)  (intracellular)
   Genes: SMUGS5_01100

5. UTP:alpha-D-glucose-1-phosphate uridylyltransferase, EC 2.7.7.9
   H(+) + diphosphate(3-) + UDP-D-glucose(2-) <-> H(+) + UTP (3-) + alpha-D-glucose 1-phosphate(2-)  (intracellular)
   Genes: SMUGS5_01305

Genes: SMUGS5_01445, SMUGS5_01090, SMUGS5_01100, SMUGS5_01095, SMUGS5_01305